biomass (sysbiolux/ISB705MetabolicNetworkModeling): Purine catabolism
Organism: Homo sapiens
15 reactions and 24 genes.

- Water + Adenosine monophosphate -> Adenosine + Phosphate in the lysosome. "5'-Nucleotidase (AMP), Lysosomal" (EC 3.1.3.5), encoded by ACP2 or ACP3 or ACP6 or ACP5.
- Water + ADP -> Hydrogen Ion + Phosphate + Adenosine monophosphate in the cytosol. ATP Pyrophosphohydrolase (EC 3.6.1.5), encoded by ENTPD1 or ENTPD3 or ENTPD8.
- Hydrogen Ion + Water + Adenosine -> Ammonia + Inosine in the cytosol. Adenosine Deaminase (EC 3.5.4.4), encoded by ADA.
- Phosphate + Inosine <-> Ribose 1-phosphate + Hypoxanthine in the cytosol. Purine-Nucleoside Phosphorylase (Inosine) (EC 2.4.2.1, 2.4.2.15), encoded by PNP.
- Hydrogen Ion + Water + Guanine -> Ammonia + Xanthine in the cytosol. Guanine Deaminase (EC 3.5.4.3), encoded by GDA.
- NAD + Water + Xanthine -> Hydrogen Ion + NADH + Uric acid in the cytosol. Xanthine:NAD+ Oxidoreductase (EC 1.17.1.4), encoded by XDH.
- NADP + Ammonia + Inosinic acid <-> 2 Hydrogen Ion + NADPH + Guanosine monophosphate in the cytosol. NADH:Guanosine-5-Phosphate Oxidoreductase (Deaminating) (EC 1.7.1.7), encoded by GMPR2 or GMPR.
- Hydrogen peroxide + Uric acid <-> 2 Hydrogen Ion + Urea + Alloxan in the cytosol. Peroxidase (EC 1.11.1.7), encoded by TPO or PRDX6.
- Hydrogen Ion + Water + Adenine -> Ammonia + Hypoxanthine in the cytosol. HMR_9797, no gene assigned.
- Water + Oxygen + Xanthine -> Hydrogen peroxide + Uric acid in the cytosol. Xanthine:Oxygen Oxidoreductase (EC 1.17.3.2), encoded by XDH.
- Water + Adenosine monophosphate -> Phosphate + Adenosine in the mitochondrion. Adenosine 5-Monophosphate Phosphohydrolase (EC 3.1.3.5), encoded by NT5C2 or NT5C1A or NT5C3A or NT5C or NT5E or NT5C1B or NT5M or NT5C1B-RDH14.
- Adenosine triphosphate [cytosol] + Adenosine monophosphate [peroxisome] <-> Adenosine monophosphate [cytosol] + Adenosine triphosphate [peroxisome]. Mitochondrial Carrier (Mc) Tcdb:2.A.29.20.1, encoded by SLC25A17.
- Phosphate [mitochondrion] + Adenosine triphosphate [cytosol] -> Adenosine triphosphate [mitochondrion] + Phosphate [cytosol]. Facilitated Diffusion, no gene assigned.
- Adenosine triphosphate [cytosol] + ADP [lysosome] -> ADP [cytosol] + Adenosine triphosphate [lysosome]. Postulated Transport Reaction, no gene assigned.
- Phosphate + Deoxyadenosine <-> Adenine + Deoxyribose 1-phosphate in the cytosol. Purine-Nucleoside Phosphorylase (Deoxyadenosine) (EC 2.4.2.1), encoded by PNP.

Genes: ADA, GDA, ACP2, ACP3, ACP6, ACP5, ENTPD1, ENTPD3, ENTPD8, NT5C2, NT5C1A, NT5C3A, NT5C, NT5E, NT5C1B, NT5M, NT5C1B-RDH14, GMPR2, GMPR, XDH, SLC25A17, TPO, PRDX6, PNP